Urea cycle in Helicobacter pylori GAM265BSii
Subsystem of AGORA2 Helicobacter pylori GAM265BSii, a genome-scale metabolic model of Helicobacter pylori GAM265BSii, version 2.01. It holds 5 reactions and 8 genes.
Reactions are grouped by the subsystem they have in other AGORA2 strains.

- L-arginine + H2O → Ornithine + Urea in the cytoplasm. Arginase (EC 3.5.3.1), encoded by WP_025452862.1 or HMPREF1421_RS10030.
- L-arginine + Glycine ⇌ guanidinoacetic acid + Ornithine in the cytoplasm. Glycine Amidinotransferase, Cytosolic (EC 2.1.4.1), encoded by WP_001958768.1 or HMPREF1421_RS10265.
- H+ + Ornithine → CO2 + Putrescine in the cytoplasm. Ornithine Decarboxylase (EC 4.1.1.17), encoded by HMPREF1421_RS05075 or WP_001957971.1.
- S-Adenosylmethioninamine + Putrescine → 5-Methylthioadenosine + H+ + Spermidine in the cytoplasm. Spermidine Synthase (EC 2.5.1.16), encoded by WP_025452766.1 or HMPREF1421_RS05730.
- L-Glutamate 5-semialdehyde → 1-Pyrroline-5-carboxylate + H2O + H+ in the cytoplasm. L-Glutamate 5-Semialdehyde Dehydratase (Spontaneous), no gene assigned.